KBase model GCF_000418365.1: Purine metabolism
Organism: Corynebacterium terpenotabidum Y-11
52 reactions and 46 genes.
The model file names no subsystems; reactions are grouped by the subsystem or pathway that their identifiers have in BiGG, VMH, KEGG or MetaCyc, so a group may be only a fragment of its pathway.

reaction | equation | compartment | EC | gene rule | PMID
rxn00097_c0: ATP:AMP phosphotransferase | ATP + AMP + H+ ⇌ 2 ADP | cytosol | 2.7.4.3 | A606_RS09745 | -
rxn02938_c0: 1-(5-Phospho-D-ribosyl)-5-amino-4-imidazolecarboxylate carboxy-lyase | H+ + 5'-Phosphoribosyl-4-carboxy-5-aminoimidazole → CO2 + AIR | cytosol | 4.1.1.21 | (A606_RS09075 and A606_RS09070) or A606_RS09075 or A606_RS09070 | -
rxn02937_c0: 2-(Formamido)-N1-(5-phosphoribosyl)acetamidine cyclo-ligase (ADP-forming) | ATP + 5'-Phosphoribosylformylglycinamidine ⇌ ADP + Phosphate + H+ + AIR | cytosol | 6.3.3.1 | A606_RS02595 | -
rxn01746_c0: Allantoate amidinohydrolase | H2O + Allantoate ⇌ Urea + Ureidoglycolate | cytosol | 3.5.3.4 | A606_RS11340 | -
rxn00101_c0: Urea amidohydrolase | H2O + 2 H+ + Urea → CO2 + 2 NH3 | cytosol | 3.5.1.5 | (A606_RS11245 and A606_RS11230 and A606_RS11235) or (A606_RS11215 and A606_RS11225 and A606_RS11220) | -
rxn04457_c0: rxn04457 | 5-Hydroxy-2-oxo-4-ureido-2,5-dihydro-1H-imidazole-5-carboxylate → CO2 + (R)-Allantoin | cytosol | - | - | -
rxn00927_c0: Adenosine ribohydrolase | H2O + Adenosine ⇌ D-Ribose + Adenine | cytosol | 3.2.2.1, 3.2.2.7, 3.2.2.8 | A606_RS01625 and A606_RS03985 and A606_RS00995 | -
rxn01545_c0: Xanthosine ribohydrolase | H2O + Xanthosine ⇌ D-Ribose + XAN | cytosol | 3.2.2.1, 3.2.2.8 | A606_RS00995 and A606_RS03985 and A606_RS01625 | -
rxn01299_c0: Inosine ribohydrolase | H2O + Inosine ⇌ D-Ribose + HYXN | cytosol | 3.2.2.1, 3.2.2.2, 3.2.2.8 | A606_RS00995 and A606_RS03985 and A606_RS01625 | -
rxn01226_c0: Guanosine ribohydrolase | H2O + Guanosine ⇌ D-Ribose + Guanine | cytosol | 3.2.2.1, 3.2.2.8 | A606_RS01625 and A606_RS03985 and A606_RS00995 | -
rxn01548_c0: guanosine:phosphate alpha-D-ribosyltransferase | Phosphate + Guanosine ⇌ Guanine + Ribose 1-phosphate | cytosol | 2.4.2.1, 2.4.2.15 | A606_RS09130 | -
rxn00915_c0: GMP:diphosphate 5-phospho-alpha-D-ribosyltransferase | PRPP + Guanine → PPi + H+ + GMP | cytosol | 2.4.2.22, 2.4.2.7, 2.4.2.8 | (A606_RS01975 and A606_RS01980) or A606_RS05500 | -
rxn00239_c0: ATP:GMP phosphotransferase | ATP + H+ + GMP ⇌ ADP + GDP | cytosol | 2.7.4.8 | A606_RS06060 | -
rxn01446_c0: Deoxyguanosine:orthophosphate ribosyltransferase | Phosphate + Deoxyguanosine ⇌ Guanine + deoxyribose-1-phosphate | cytosol | 2.4.2.1, 2.4.2.4 | A606_RS09130 | -
rxn01225_c0: Guanine aminohydrolase | H2O + H+ + Guanine → NH3 + XAN | cytosol | 3.5.4.3 | A606_RS11400 | -
rxn01297_c0: hypoxanthine:NAD+ oxidoreductase | H2O + NAD + HYXN ⇌ NADH + H+ + XAN | cytosol | 1.17.1.4 | A606_RS11170 or A606_RS11165 or A606_RS11165 | -
rxn01522_c0: xanthine:NAD+ oxidoreductase | H2O + NAD + XAN → NADH + H+ + Urate | cytosol | 1.1.1.204, 1.17.1.4 | A606_RS11165 and A606_RS11170 | -
rxn01523_c0: Urate:oxygen oxidoreductase | H2O + O2 + Urate ⇌ H2O2 + 5-Hydroxyisourate | cytosol | 1.7.3.3 | A606_RS02910 | -
rxn01544_c0: XMP:pyrophosphate phosphoribosyltransferase | PRPP + XAN → PPi + H+ + XMP | cytosol | 2.4.2.22, 2.4.2.8 | (A606_RS01975 and A606_RS01980) or A606_RS05500 | -
rxn00834_c0: IMP:NAD+ oxidoreductase | H2O + NAD + IMP ⇌ NADH + H+ + XMP | cytosol | 1.1.1.205 | A606_RS09490 | -
rxn00916_c0: Xanthosine-5'-phosphate:ammonia ligase (AMP-forming) | ATP + NH3 + XMP → PPi + AMP + 3 H+ + GMP | cytosol | 6.3.4.1, 6.3.5.2 | - | -
rxn01649_c0: Xanthosine:orthophosphate ribosyltransferase | Phosphate + Xanthosine ⇌ XAN + Ribose 1-phosphate | cytosol | 2.4.2.-, 2.4.2.1 | A606_RS09130 | -
rxn01358_c0: inosine:phosphate alpha-D-ribosyltransferase | Phosphate + Inosine ⇌ HYXN + Ribose 1-phosphate | cytosol | 2.4.2.1, 2.4.2.15 | A606_RS09130 | -
rxn00836_c0: IMP:diphosphate phospho-D-ribosyltransferase | PRPP + HYXN → PPi + H+ + IMP | cytosol | 2.4.2.8 | A606_RS01975 and A606_RS01980 | -
rxn00838_c0: IMP:L-aspartate ligase (GDP-forming) | GTP + L-Aspartate + IMP → Phosphate + GDP + 2 H+ + Adenylosuccinate | cytosol | 6.3.4.4 | A606_RS01610 | -
rxn00800_c0: N6-(1,2-dicarboxyethyl)AMP AMP-lyase (fumarate-forming) | Adenylosuccinate ⇌ AMP + Fumarate | cytosol | 4.3.2.2 | A606_RS02490 | -
rxn03136_c0: 1-(5'-Phosphoribosyl)-5-amino-4-(N-succinocarboxamide)-imidazole AMP-lyase | SAICAR ⇌ H+ + Fumarate + AICAR | cytosol | 4.3.2.2 | A606_RS02490 | -
rxn03137_c0: 10-Formyltetrahydrofolate:5'-phosphoribosyl-5-amino-4-imidazolecarboxamide formyltransferase | 10-Formyltetrahydrofolate + AICAR ⇌ Tetrahydrofolate + FAICAR | cytosol | 2.1.2.3 | A606_RS08715 | -
rxn03004_c0: 10-Formyltetrahydrofolate:5'-phosphoribosylglycinamide formyltransferase | 10-Formyltetrahydrofolate + GAR ⇌ H+ + Tetrahydrofolate + N-Formyl-GAR | cytosol | 2.1.2.2 | A606_RS08720 | -
rxn03084_c0: 5'-Phosphoribosylformylglycinamide:L-glutamine amido-ligase (ADP-forming) | H2O + ATP + L-Glutamine + N-Formyl-GAR → ADP + Phosphate + L-Glutamate + H+ + 5'-Phosphoribosylformylglycinamidine | cytosol | 6.3.5.3 | A606_RS02575 and A606_RS02570 and A606_RS02565 | -
rxn00832_c0: IMP 1,2-hydrolase (decyclizing) | H2O + IMP ⇌ FAICAR | cytosol | 2.1.2.3, 3.5.4.10 | A606_RS08715 | -
rxn01985_c0: Deoxyinosine:orthophosphate ribosyltransferase | Phosphate + Deoxyinosine ⇌ HYXN + deoxyribose-1-phosphate | cytosol | 2.4.2.1, 2.4.2.4 | A606_RS09130 | -
rxn01859_c0: Deoxyadenosine:orthophosphate ribosyltransferase | Phosphate + Deoxyadenosine ⇌ Adenine + deoxyribose-1-phosphate | cytosol | 2.4.2.1 | A606_RS09130 | -
rxn00139_c0: AMP:diphosphate phospho-D-ribosyltransferase | PRPP + Adenine → PPi + AMP + H+ | cytosol | 2.4.2.7, 2.4.2.8 | A606_RS06250 | -
rxn01138_c0: Adenosine:phosphate alpha-D-ribosyltransferase | Phosphate + Adenosine ⇌ Adenine + Ribose 1-phosphate | cytosol | 2.4.2.1 | A606_RS09130 | -
rxn00790_c0: 5-phosphoribosylamine:diphosphate phospho-alpha-D-ribosyltransferase (glutamate-amidating) | H2O + L-Glutamine + PRPP → PPi + L-Glutamate + H+ + 5-Phosphoribosylamine | cytosol | 2.4.2.14 | A606_RS09785 | -
rxn02895_c0: 5-Phospho-D-ribosylamine:glycine ligase (ADP-forming) | ATP + Glycine + 5-Phosphoribosylamine → ADP + Phosphate + H+ + GAR | cytosol | 6.3.4.13 | A606_RS02460 and A606_RS05180 | -
rxn00237_c0: ATP:GDP phosphotransferase | ATP + GDP ⇌ ADP + GTP | cytosol | 2.7.4.6 | A606_RS03680 | -
rxn01509_c0: ATP:(d)GMP phosphotransferase | ATP + H+ + dGMP ⇌ ADP + dGDP | cytosol | 2.7.4.12, 2.7.4.8 | A606_RS06060 | -
rxn01353_c0: ATP:dGDP phosphotransferase | ATP + dGDP ⇌ ADP + dGTP | cytosol | 2.7.4.6 | A606_RS03680 | -
rxn03147_c0: 1-(5-Phosphoribosyl)-5-amino-4-carboxyimidazole:L-aspartate ligase (ADP-forming) | ATP + L-Aspartate + 5'-Phosphoribosyl-4-carboxy-5-aminoimidazole → ADP + Phosphate + H+ + SAICAR | cytosol | 6.3.2.6 | A606_RS02550 | -
rxn00515_c0: ATP:IDP phosphotransferase | ATP + IDP ⇌ ADP + ITP | cytosol | 2.7.4.6 | A606_RS03680 | -
rxn00775_c0: ADPribose ribophosphohydrolase | H2O + ADPribose → AMP + 2 H+ + ribose-5-phosphate | cytosol | 3.6.1.-, 3.6.1.13, 3.6.1.21 | A606_RS05310 | -
rxn05231_c0: 2'-Deoxyadenosine 5'-diphosphate:oxidized-thioredoxin 2'-oxidoreductase | ADP + trdrd → H2O + dADP + trdox | cytosol | 1.17.4.1 | A606_RS03270 and A606_RS03255 and A606_RS03260 | -
rxn01127_c0: ATP:dAMP phosphotransferase | ATP + H+ + dAMP ⇌ ADP + dADP | cytosol | 2.7.4.11, 2.7.4.3 | A606_RS09745 | -
rxn00839_c0: ATP:dADP phosphotransferase | ATP + dADP ⇌ ADP + dATP | cytosol | 2.7.4.6 | A606_RS03680 | -
rxn00379_c0: ATP:sulfate adenylyltransferase | ATP + Sulfate ⇌ PPi + APS | cytosol | 2.7.7.4 | A606_RS01770 or A606_RS01775 | -
rxn00303_c0: ATP:GTP 3'-diphosphotransferase | ATP + GTP ⇌ AMP + 2 H+ + Guanosine 5'-triphosphate,3'-diphosphate | cytosol | 2.7.6.5 | A606_RS06245 | -
rxn00065_c0: ATP diphosphate-lyase (cyclizing; 3',5'-cyclic-AMP-forming) | ATP → PPi + H+ + cAMP | cytosol | 4.6.1.1 | A606_RS10540 or A606_RS10540 | -
rxn05233_c0: 2'-Deoxyguanosine 5'-diphosphate:oxidized-thioredoxin 2'-oxidoreductase | GDP + trdrd → H2O + dGDP + trdox | cytosol | 1.17.4.1 | A606_RS03255 and A606_RS03260 and A606_RS03270 | -
rxn01858_c0: Deoxyadenosine aminohydrolase | H2O + H+ + Deoxyadenosine → NH3 + Deoxyinosine | cytosol | 3.5.4.4 | A606_RS09250 | -
rxn01137_c0: Adenosine aminohydrolase | H2O + H+ + Adenosine → NH3 + Inosine | cytosol | 3.5.4.4 | A606_RS09250 | -